Primary bile acid biosynthesis in Sphingomonas wittichii (strain RW1 / DSM 6014 / JCM 10273)
Subsystem of Path2Models BMID000000140550, a genome-scale metabolic model of Sphingomonas wittichii (strain RW1 / DSM 6014 / JCM 10273). It holds 3 reactions and 3 genes.
The model assigns no subsystems; reactions are grouped by the KEGG pathway of their KEGG reaction, so a group may be only a fragment of its pathway. Arrows are two-way because the pipeline did not curate directions.

1. 3alpha,7alpha-dihydroxy-5beta-cholestanoyl-CoA 25-epimerase, EC 5.1.99.4
   (25R)-3alpha,7alpha-dihydroxy-5beta-cholestan-26-oyl-CoA(4-) <=> (25S)-3α,7α-dihydroxy-5β-cholestanoyl-CoA  (intracellular)
   Genes: Swit_1606 or Swit_1734

2. 3alpha,7alpha,12alpha-trihydroxy-5beta-cholestan-26-oyl-CoA 25-epimerase, EC 5.1.99.4
   (25R)-3alpha,7alpha,12alpha-trihydroxy-5beta-cholestan-26-oyl-CoA(4-) <=> (25S)-3α,7α,12α-trihydroxy-5β-cholestanoyl-CoA  (intracellular)
   Genes: Swit_1606 or Swit_1734

3. 3alpha,7alpha,24-trihydroxy-5beta-cholestanoyl-CoA hydro-lyase [3alpha,7alpha-dihydroxy-5beta-cholest-24-enoyl-CoA-forming], EC 4.2.1.107
   H2O + (24E)-3α,7α-dihydroxy-5β-cholest-24-enoyl-CoA <=> (24R,25R)-3α,7α,24-trihydroxy-5β-cholestanoyl CoA  (intracellular)
   Genes: MetaCyc_GHZK_3441_MONOMER